One subsystem of SRR9220801.asm1 (Gibbons-Lab/2021_microbiome_course_data), a genome-scale metabolic model of an organism or community that the file does not name: 3 reactions and 3 genes.
The model file names no subsystems; reactions are grouped by the subsystem or pathway that their identifiers have in BiGG, VMH, KEGG or MetaCyc, so a group may be only a fragment of its pathway.

- H2O + 1D-myo-Inositol 1-phosphate -> Myo-Inositol + Phosphate in the cytosol. Myo-inositol 1-phosphatase, encoded by k141_249_12.
- N-Acetyl-D-glucosamine 1-phosphate + UTP + H+ -> Diphosphate + UDP-N-acetyl-D-glucosamine in the cytosol. UDP-N-acetylglucosamine diphosphorylase, encoded by k141_171_18.
- Phosphoenolpyruvate + UDP-N-acetyl-D-glucosamine -> Phosphate + UDP-N-acetyl-3-O-(1-carboxyvinyl)-D-glucosamine in the cytosol. UDP-N-acetylglucosamine 1-carboxyvinyltransferase, encoded by k141_44_34.

Genes: k141_249_12, k141_44_34, k141_171_18

Subsystem: Cell Wall/Membrane/Envelope Metabolism